Path2Models BMID000000140244: Benzoxazinoid biosynthesis
Organism: Rhodobacter sphaeroides (strain KD131 / KCTC 12085)
1 reaction and 5 genes.
The model assigns no subsystems; reactions are grouped by the KEGG pathway of their KEGG reaction, so a group may be only a fragment of its pathway. Arrows are two-way because the pipeline did not curate directions.

1. (1S,2R)-1-C-(indol-3-yl)glycerol 3-phosphate D-glyceraldehyde-3-phosphate-lyase (MNXR5141_i), EC 4.1.2.8, 4.2.1.20
   indole + D-glyceraldehyde 3-phosphate ⇌ (1S,2R)-1-C-(indol-3-yl)glycerol 3-phosphate(2-)  (intracellular)
   Genes: RSKD131_2198 or MetaCyc_GH1P_3810_MONOMER or MetaCyc_GH1P_2224_MONOMER or MetaCyc_GH1P_2225_MONOMER or MetaCyc_GH1P_2948_MONOMER
   KEGG R02340